Drug metabolism in Escherichia albertii TW07627
Subsystem of AGORA2 Escherichia albertii TW07627, a genome-scale metabolic model of Escherichia albertii TW07627, version 2.01. It holds 13 reactions and 2 genes.

- 5,6-Dihydro-5-fluorouracil + NADP+ <=> 5-Fluorouracil + H+ + NADPH in the cytosol. Dihydrouracil Dehydrogenase (NADP) (5,6-dihydro-fluorouracil), encoded by 502347.3.1718_36.peg.
- 5-Aminosalicylic Acid (Mesalamine) + Acetyl-CoA => N-Acetyl-5-Aminosalicylic Acid + CoA in the cytosol. 5-aminosalicylic acid acetylation, encoded by 502347.3.2287_48.peg.
- O2 [periplasm] + R788 (Fostamatinib) [periplasm] => CO2 [periplasm] + H+ [cytosol] + phosphate [cytosol] + R406 [periplasm]. Glycerone Phosphate Phosphohydrolase (Fostamatinib), periplasmatic, no gene assigned.
- Chloramphenicol [periplasm] + H+ [cytosol] + NADPH [cytosol] <=> H2O [cytosol] + NADP+ [cytosol] + Nitrosochloramphenicol [periplasm]. Chloramphenicol Microbiota nitroreduction, periplasmatic, no gene assigned.
- 4 H+ [cytosol] + 0.5 O2 [cytosol] + Ubiquinol-8 [cytosol] => H2O [cytosol] + 4 H+ [periplasm] + Ubiquinone-8 [cytosol]. Cytochrome Cbb3 oxidase (Ubiquinol), periplasmatic, no gene assigned.
- Clonazepam [periplasm] + 3 H+ [cytosol] + 3 NADPH [cytosol] <=> 7-Aminoclonazepam [periplasm] + 2 H2O [cytosol] + 3 NADP+ [cytosol]. Clonazepam Microbiota nitroreduction, periplasmatic, no gene assigned.
- 5-Fluorocytosine + H2O + H+ => 5-Fluorouracil + Ammonium in the periplasm. Cytosine Deaminase (5-Fluorocytosine), periplasmatic, no gene assigned.
- ATP [cytosol] + H2O [cytosol] + potassium [periplasm] => ADP [cytosol] + H+ [periplasm] + potassium [cytosol] + phosphate [cytosol]. H+/K+ Gastric/Non-Gastric P-ATPase And ABC ATPase, periplasmatic (EC 3.6.3.10, 3.6.3.12), no gene assigned.
- Acetyl-CoA + Isoniazid <=> N-Acetylisoniazid + CoA in the cytosol. 5-aminosalicylic acid acetylation, encoded by 502347.3.2287_48.peg.
- 3 H+ [periplasm] + 3 NADPH [cytosol] + Nitrazepam, Benzalin, Neozepam [periplasm] <=> 7-Amino Nitrozepam [periplasm] + 2 H2O [periplasm] + 3 NADP+ [cytosol]. Nitrazepam Microbiota nitroreduction, periplasmatic, no gene assigned.
- 2-Demethylmenaquinol 8 [cytosol] + selenate [periplasm] => 2-Demethylmenaquinone 8 [cytosol] + H2O [periplasm] + selenite [periplasm]. Selenate reductase (2-demethylmenaquinone), periplasmatic, no gene assigned.
- Menaquinol 8 [cytosol] + selenate [periplasm] => H2O [periplasm] + Menaquinone 8 [cytosol] + selenite [periplasm]. Selenate reductase (Menaquinol), periplasmatic, no gene assigned.
- 2 H+ [periplasm] + NADH [cytosol] + NADP+ [cytosol] => 2 H+ [cytosol] + NAD+ [cytosol] + NADPH [cytosol]. NAD(P) transhydrogenase, periplasmatic (EC 1.6.1.1), no gene assigned.

Genes: 502347.3.1718_36.peg, 502347.3.2287_48.peg